Glyoxylate Metabolism in an organism or community that the file does not name
Subsystem of universal_model_io (krotlkpt/D_glgC_FBA), a genome-scale metabolic model of an organism or community that the file does not name. It holds 14 reactions.
The model file names no subsystems; reactions are grouped by the subsystem or pathway that their identifiers have in BiGG, VMH, KEGG or MetaCyc, so a group may be only a fragment of its pathway.

1. Glycerate kinase, EC 2.7.1.31
   ATP C10H12N5O13P3 + (R)-Glycerate => 3-Phospho-D-glycerate + ADP C10H12N5O10P2 + H+  (cytosol)

2. 4HGLSD, EC 1.2.1, 1.2.1.88
   L 4 Hydroxyglutamate semialdehyde C5H9NO4 + H2O + NAD+ => L erythro 4 Hydroxyglutamate C5H8NO5 + 2 H+ + NADH  (cytosol)

3. OXACOAL, EC 6.2.1.8
   ATP C10H12N5O13P3 + CoA + Oxalate => AMP C10H12N5O7P + Oxalyl-CoA + Diphosphate  (cytosol)

4. Methenyltetrahydrofolate cyclohydrolase, EC 1.5.1.15, 3.5.4.9
   10-Formyltetrahydrofolate + H+ => H2O + 5,10-Methenyltetrahydrofolate  (peroxisome)

5. Oxalate decarboxylase, EC 4.1.1.2
   H+ + Oxalate => CO2 + Formate  (mitochondrion)

6. Phosphoglycolate phosphatase, glyoxysomal, EC 3.1.3.18
   2-Phosphoglycolate + H2O => Glycolate C2H3O3 + Phosphate  (peroxisome)

7. Ribulose-bisphosphate carboxylase, EC 1.13.11, 4.1.1.39
   O2 + D-Ribulose 1,5-bisphosphate => 2-Phosphoglycolate + 3-Phospho-D-glycerate + 2 H+  (chloroplast)

8. Formamidase, glyoxysomal, EC 3.5.1.49
   Formamide + H2O => Formate + Ammonium  (peroxisome)

9. 2-hydroxy-3-oxopropionate reductase, EC 1.1.1, 1.1.1.60
   (R)-Glycerate + NAD+ => 2-Hydroxy-3-oxopropanoate + H+ + NADH  (mitochondrion)

10. Isocitrate lyase, EC 4.1.3.1
   Isocitrate => Glyoxylate + Succinate  (mitochondrion)

11. Dehydroglycine Hydratase
   Dehydroglycine + H2O + H+ => Glyoxylate + Ammonium  (cytosol)

12. Glyoxalate carboligase, EC 4.1.1.47
   2 Glyoxylate + H+ => 2-Hydroxy-3-oxopropanoate + CO2  (cytosol)

13. Glycolate dehydrogenase (NAD), EC 1.1.1.26, 1.1.1.29, 1.1.1.79
   Glyoxylate + H+ + NADH => Glycolate C2H3O3 + NAD+  (cytosol)

14. Glycolate dehydrogenase (NADP), EC 1.1.1.79
   Glyoxylate + H+ + NADPH => Glycolate C2H3O3 + NADP+  (cytosol)